AGORA2 Cronobacter sakazakii ES35: N-glycan degradation
Organism: Cronobacter sakazakii ES35
9 reactions and 18 genes.

- alpha-L-Fucoside + H2O <=> L-fucose + alcohol in the cytosol. alpha-L-fucoside fucohydrolase, encoded by UQ1_RS0111050 or arfA.
- CMP-N-acetyl-beta-neuraminate(2-) + alpha-N-acetylneuraminosyl-(2->3)-beta-D-galactosyl-(1->4)-beta-D-glucosylceramide(1-) <=> CMP + GD3 + H+ in the cytosol. CMP-N-acetylneuraminate:alpha-N-acetylneuraminyl-2,3-beta-D-galactoside alpha-2,8-N-acetylneuraminyltransferase, encoded by ispA or UQ1_RS0106955.
- alpha-N-Acetylneuraminyl-2,3-beta-D-galactosyl-R + CMP-N-acetyl-beta-neuraminate(2-) <=> alpha-N-Acetylneuraminyl-2,8-alpha-N-acetylneuraminyl-2,3-beta-D- galactosyl-R + CMP + H+ in the cytosol. CMP-N-acetylneuraminate:alpha-N-acetylneuraminyl-2,3-beta-D-galactoside alpha-2,8-N-acetylneuraminyltransferase, encoded by ispA or UQ1_RS0106955.
- N-acetylneuraminate + GT1b <=> GQ1 + H2O in the cytosol. Acylneuraminyl hydrolase, encoded by CsakCS931_RS06875 or UQ1_RS0117580 or UQ1_RS0108525 or CsakCS931_RS19985 or CsakCS931_RS07220 or UQ1_RS0100020 or bglX.
- N-acetylneuraminate + D-galactosyl-N-acylsphingosine + H+ <=> N-Acetylneuraminyl-Galactosylceramide + H2O in the cytosol. Acylneuraminyl hydrolase, encoded by bglX or CsakCS931_RS06875 or UQ1_RS0117580 or UQ1_RS0108525 or CsakCS931_RS19985 or CsakCS931_RS07220 or UQ1_RS0100020.
- D-galactopyranose 1-phosphate + H2O <=> L-Galactose + phosphate in the cytosol. beta-L-galactose-1-phosphate phosphohydrolase, encoded by WP_038859261.1.
- Dolichyl phosphate D-mannose, human liver homolog + 10 H2O <=> dolichyl phosphate(2-) + 10 H+ + 10 D-Mannose in the cytosol. Dolichyl-beta-D-mannosyl-phosphate dolichylphosphohydrolase, encoded by WP_004387638.1.
- ganglioside GM1 + H2O <=> N-Acetyl-D-galactosaminyl-1,4-beta-N-acetylneuraminyl-2,3-alpha-D- galactosyl-1,4-beta-D-glucosylceramide + D-Galactose in the cytosol. D-Galactosyl-N-acetyl-D-galactosaminyl-(N-acetylneuraminyl)-D- galactosyl-D-glucosylceramide galactohydrolase, encoded by UQ1_RS0104855 or UQ1_RS0106435 or CsakCS931_RS13375.
- D-Galactosyl-1,4-beta-D-glucosyl-R + UDP-D-galactose(2-) <=> D-Galactosyl-1,3-beta-D-galactosyl-1,4-beta-D-glucosyl-R + H+ + UDP in the cytosol. UDP-alpha-D-galactose:D-galactosyl-(1->4)-beta-D-glucosyl-R 3-beta-galactosyltransferase, encoded by lpxB or UQ1_RS0103670.